Path2Models BMID000000140352: Zeatin biosynthesis
Organism: Dictyoglomus turgidum (strain Z-1310 / DSM 6724)
1 reaction and 1 gene.
The model assigns no subsystems; reactions are grouped by the KEGG pathway of their KEGG reaction, so a group may be only a fragment of its pathway. Arrows are two-way because the pipeline did not curate directions.

reaction | equation | compartment | EC | gene rule | PMID
MNXR59223_i: delta2-isopentenyl-diphosphate:tRNA isopentenyltransferase | Dimethylallyl diphosphate + polynucleotide <=> diphosphate(3-) + tRNA containing 6-isopentenyladenosine | intracellular | 2.5.1.75, 2.5.1.8 | Dtur_1079 | -